Fatty Acid Metabolism in Saccharomyces cerevisiae S288C
Subsystem of Saccharomyces cerevisiae S288c (tkn-tub/bioelectrodynamics), a genome-scale metabolic model of Saccharomyces cerevisiae S288C. It holds 54 reactions.
The model file names no subsystems; reactions are grouped by the subsystem or pathway that their identifiers have in BiGG, VMH, KEGG or MetaCyc, so a group may be only a fragment of its pathway.

1. acetyl CoA C acetyltransferase octanoyl CoA peroxisomal
   3 Oxodecanoyl CoA + CoA → Acetyl CoA + Octanoyl CoA n C80CoA  (AUXOS)

2. carnitine O acetyltransferase reverse direction peroxisomal
   Acetyl CoA + L Carnitine ⇌ O Acetylcarnitine + CoA  (AUXOS)

3. acetyl CoA C acetyltransferase octanoyl CoA peroxisomal
   3 Oxodecanoyl CoA + CoA → Acetyl CoA + Octanoyl CoA n C80CoA  (PROTS)

4. carnitine O acetyltransferase reverse direction peroxisomal
   Acetyl CoA + L Carnitine ⇌ O Acetylcarnitine + CoA  (PROTS)

5. acetyl CoA C acyltransferase decanoyl CoA peroxisomal
   3 Oxododecanoyl CoA + CoA → Acetyl CoA + Decanoyl CoA n C100CoA  (AUXOS)

6. acetyl CoA C acyltransferase decanoyl CoA peroxisomal
   3 Oxododecanoyl CoA + CoA → Acetyl CoA + Decanoyl CoA n C100CoA  (PROTS)

7. acetyl CoA C acetyltransferase dodecanoyl peroxisomal
   3 Oxotetradecanoyl CoA + CoA → Acetyl CoA + Dodecanoyl CoA n C120CoA  (AUXOS)

8. acetyl CoA C acetyltransferase dodecanoyl peroxisomal
   3 Oxotetradecanoyl CoA + CoA → Acetyl CoA + Dodecanoyl CoA n C120CoA  (PROTS)

9. acetyl CoA acyltransferase tetradecanoyl CoA peroxisomal
   3 Oxohexadecanoyl CoA + CoA → Acetyl CoA + Tetradecanoyl CoA n C140CoA  (AUXOS)

10. acetyl CoA acyltransferase tetradecanoyl CoA peroxisomal
   3 Oxohexadecanoyl CoA + CoA → Acetyl CoA + Tetradecanoyl CoA n C140CoA  (PROTS)

11. acetyl CoA acyltransferase hexadecanoyl CoA peroxisomal
   3 Oxooctadecanoyl CoA + CoA → Acetyl CoA + Palmitoyl CoA n C160CoA  (AUXOS)

12. acyl CoA oxidase hexadecanoyl CoA peroxisomal
   O2 + Palmitoyl CoA n C160CoA → Hydrogen peroxide + trans Hexadec 2 enoyl CoA  (AUXOS)

13. peroxisomal acyl CoA thioesterase
   H2O + Palmitoyl CoA n C160CoA → CoA + H + Hexadecanoate n C160  (AUXOS)

14. acetyl CoA acyltransferase hexadecanoyl CoA peroxisomal
   3 Oxooctadecanoyl CoA + CoA → Acetyl CoA + Palmitoyl CoA n C160CoA  (PROTS)

15. acyl CoA oxidase hexadecanoyl CoA peroxisomal
   O2 + Palmitoyl CoA n C160CoA → Hydrogen peroxide + trans Hexadec 2 enoyl CoA  (PROTS)

16. peroxisomal acyl CoA thioesterase
   H2O + Palmitoyl CoA n C160CoA → CoA + H + Hexadecanoate n C160  (PROTS)

17. acetyl CoA acyltransferase tetracosanoyl CoA peroxisomal
   3 Oxohexacosyl CoA + CoA → Acetyl CoA + tetracosanoyl CoA n C240CoA  (AUXOS)

18. acetyl CoA acyltransferase tetracosanoyl CoA peroxisomal
   3 Oxohexacosyl CoA + CoA → Acetyl CoA + tetracosanoyl CoA n C240CoA  (PROTS)

19. carnitine O aceyltransferase mitochondrial
   O Acetylcarnitine + CoA ⇌ Acetyl CoA + L Carnitine  (AUXOS)

20. carnitine O aceyltransferase mitochondrial
   O Acetylcarnitine + CoA ⇌ Acetyl CoA + L Carnitine  (PROTS)

21. Palmitoyl CoA desaturase n C160CoA n C161CoA
   H + Nicotinamide adenine dinucleotide phosphate reduced + O2 + Palmitoyl CoA n C160CoA → 2 H2O + Hexadecenoyl CoA n C161CoA + NADP+  (AUXOS)

22. Palmitoyl CoA desaturase n C160CoA n C161CoA
   H + Nicotinamide adenine dinucleotide phosphate reduced + O2 + Palmitoyl CoA n C160CoA → 2 H2O + Hexadecenoyl CoA n C161CoA + NADP+  (PROTS)

23. stearoyl CoA desaturase n C180CoA n C181CoA
   H + Nicotinamide adenine dinucleotide phosphate reduced + O2 + Stearoyl CoA n C180CoA → 2 H2O + NADP+ + Octadecenoyl CoA n C181CoA  (AUXOS)

24. stearoyl CoA desaturase n C180CoA n C181CoA
   H + Nicotinamide adenine dinucleotide phosphate reduced + O2 + Stearoyl CoA n C180CoA → 2 H2O + NADP+ + Octadecenoyl CoA n C181CoA  (PROTS)

25. fatty acyl ACP hydrolase
   H2O + Octadecanoyl ACP n C180ACP ⇌ acyl carrier protein + H + octadecanoate n C180  (AUXOS)

26. fatty acyl ACP hydrolase
   H2O + cis octadec 11 enoyl acyl carrier protein n C181 ⇌ acyl carrier protein + H + octadecenoate n C181  (AUXOS)

27. fatty acyl ACP hydrolase
   H2O + Octadecynoyl ACP n C182ACP ⇌ acyl carrier protein + H + octadecadienoate n C182  (AUXOS)

28. fatty acid synthase n C240 lumped reaction
   9 H + 3 Malonyl CoA + 6 Nicotinamide adenine dinucleotide phosphate reduced + octadecanoate n C180 → 3 CO2 + 3 CoA + 3 H2O + 6 NADP+ + tetracosanoate n C240  (AUXOS)

29. fatty acid synthase n C260
   3 H + Malonyl CoA + 2 Nicotinamide adenine dinucleotide phosphate reduced + tetracosanoate n C240 → CO2 + CoA + H2O + hexacosanoate n C260 + 2 NADP+  (AUXOS)

30. fatty acyl ACP hydrolase
   H2O + Octadecanoyl ACP n C180ACP ⇌ acyl carrier protein + H + octadecanoate n C180  (PROTS)

31. fatty acyl ACP hydrolase
   H2O + cis octadec 11 enoyl acyl carrier protein n C181 ⇌ acyl carrier protein + H + octadecenoate n C181  (PROTS)

32. fatty acyl ACP hydrolase
   H2O + Octadecynoyl ACP n C182ACP ⇌ acyl carrier protein + H + octadecadienoate n C182  (PROTS)

33. fatty acid synthase n C240 lumped reaction
   9 H + 3 Malonyl CoA + 6 Nicotinamide adenine dinucleotide phosphate reduced + octadecanoate n C180 → 3 CO2 + 3 CoA + 3 H2O + 6 NADP+ + tetracosanoate n C240  (PROTS)

34. fatty acid synthase n C260
   3 H + Malonyl CoA + 2 Nicotinamide adenine dinucleotide phosphate reduced + tetracosanoate n C240 → CO2 + CoA + H2O + hexacosanoate n C260 + 2 NADP+  (PROTS)

35. fatty acid CoA ligase tetradecenoate
   ATP + CoA + tetradecenoate n C141 ⇌ AMP + Diphosphate + Tetradecenoyl CoA n C141CoA  (AUXOS)

36. fatty acid CoA ligase tetradecenoate
   ATP + CoA + tetradecenoate n C141 ⇌ AMP + Diphosphate + Tetradecenoyl CoA n C141CoA  (PROTS)

37. fatty acid synthase n C80 lumped reaction
   Acetyl CoA + 8 H + 3 Malonyl CoA + 6 Nicotinamide adenine dinucleotide phosphate reduced → 3 CO2 + 4 CoA + 2 H2O + 6 NADP+ + octanoate n C80  (AUXOS)

38. fatty acid synthase n C100
   3 H + Malonyl CoA + 2 Nicotinamide adenine dinucleotide phosphate reduced + octanoate n C80 → CO2 + CoA + Decanoate n C100 + H2O + 2 NADP+  (AUXOS)

39. fatty acid synthase n C120
   Decanoate n C100 + 3 H + Malonyl CoA + 2 Nicotinamide adenine dinucleotide phosphate reduced → CO2 + CoA + Dodecanoate n C120 + H2O + 2 NADP+  (AUXOS)

40. fatty acid synthase n C140
   Dodecanoate n C120 + 3 H + Malonyl CoA + 2 Nicotinamide adenine dinucleotide phosphate reduced → CO2 + CoA + H2O + 2 NADP+ + tetradecanoate n C140  (AUXOS)

41. fatty acid synthase n C160
   3 H + Malonyl CoA + 2 Nicotinamide adenine dinucleotide phosphate reduced + tetradecanoate n C140 → CO2 + CoA + H2O + Hexadecanoate n C160 + 2 NADP+  (AUXOS)

42. fatty acid synthase n C180
   3 H + Hexadecanoate n C160 + Malonyl CoA + 2 Nicotinamide adenine dinucleotide phosphate reduced → CO2 + CoA + H2O + 2 NADP+ + octadecanoate n C180  (AUXOS)

43. fatty acid synthase n C181
   4 H + Hexadecanoate n C160 + Malonyl CoA + 3 Nicotinamide adenine dinucleotide phosphate reduced + O2 → CO2 + CoA + 3 H2O + 3 NADP+ + octadecenoate n C181  (AUXOS)

44. fatty acid synthase n C161
   4 H + Malonyl CoA + 3 Nicotinamide adenine dinucleotide phosphate reduced + O2 + tetradecanoate n C140 → CO2 + CoA + 3 H2O + Hexadecenoate n C161 + 3 NADP+  (AUXOS)

45. fatty acid synthase n C80 lumped reaction
   Acetyl CoA + 8 H + 3 Malonyl CoA + 6 Nicotinamide adenine dinucleotide phosphate reduced → 3 CO2 + 4 CoA + 2 H2O + 6 NADP+ + octanoate n C80  (PROTS)

46. fatty acid synthase n C100
   3 H + Malonyl CoA + 2 Nicotinamide adenine dinucleotide phosphate reduced + octanoate n C80 → CO2 + CoA + Decanoate n C100 + H2O + 2 NADP+  (PROTS)

47. fatty acid synthase n C120
   Decanoate n C100 + 3 H + Malonyl CoA + 2 Nicotinamide adenine dinucleotide phosphate reduced → CO2 + CoA + Dodecanoate n C120 + H2O + 2 NADP+  (PROTS)

48. fatty acid synthase n C140
   Dodecanoate n C120 + 3 H + Malonyl CoA + 2 Nicotinamide adenine dinucleotide phosphate reduced → CO2 + CoA + H2O + 2 NADP+ + tetradecanoate n C140  (PROTS)

49. fatty acid synthase n C160
   3 H + Malonyl CoA + 2 Nicotinamide adenine dinucleotide phosphate reduced + tetradecanoate n C140 → CO2 + CoA + H2O + Hexadecanoate n C160 + 2 NADP+  (PROTS)

50. fatty acid synthase n C180
   3 H + Hexadecanoate n C160 + Malonyl CoA + 2 Nicotinamide adenine dinucleotide phosphate reduced → CO2 + CoA + H2O + 2 NADP+ + octadecanoate n C180  (PROTS)

51. fatty acid synthase n C181
   4 H + Hexadecanoate n C160 + Malonyl CoA + 3 Nicotinamide adenine dinucleotide phosphate reduced + O2 → CO2 + CoA + 3 H2O + 3 NADP+ + octadecenoate n C181  (PROTS)

52. fatty acid synthase n C161
   4 H + Malonyl CoA + 3 Nicotinamide adenine dinucleotide phosphate reduced + O2 + tetradecanoate n C140 → CO2 + CoA + 3 H2O + Hexadecenoate n C161 + 3 NADP+  (PROTS)

53. Malonyl CoA ACP transacylase mitochondrial
   acyl carrier protein + Malonyl CoA ⇌ CoA + Malonyl acyl carrier protein  (AUXOS)

54. Malonyl CoA ACP transacylase mitochondrial
   acyl carrier protein + Malonyl CoA ⇌ CoA + Malonyl acyl carrier protein  (PROTS)